Threonine and Lysine Metabolism in an organism or community that the file does not name
Subsystem of SRR9274972.asm1 (Gibbons-Lab/2021_microbiome_course_data), a genome-scale metabolic model of an organism or community that the file does not name. It holds 16 reactions and 21 genes.
The model file names no subsystems; reactions are grouped by the subsystem or pathway that their identifiers have in BiGG, VMH, KEGG or MetaCyc, so a group may be only a fragment of its pathway.

- L-Aspartate + ATP <-> 4-Phospho-L-aspartate + ADP in the cytosol. Aspartate kinase (EC 2.7.2.4), encoded by k141_21_35 or k141_28_202 or k141_28_81.
- L-Aspartate 4-semialdehyde + NADP+ + Phosphate <-> 4-Phospho-L-aspartate + H+ + NADPH in the cytosol. Aspartate-semialdehyde dehydrogenase (EC 1.2.1.11), encoded by k141_28_204 or k141_28_79.
- L-Allo-threonine + NADP+ <-> L-2-Amino-3-oxobutanoate + H+ + NADPH in the cytosol. L-allo-threonine dehydrogenase (EC 1.1.1.381), no gene assigned.
- L-Homoserine + NADP+ <-> L-Aspartate 4-semialdehyde + H+ + NADPH in the cytosol. Homoserine dehydrogenase (NADPH) (EC 1.1.1.3), encoded by k141_26_23 or k141_28_202 or k141_28_81.
- L-Aspartate 4-semialdehyde + Pyruvate -> 2,3-Dihydrodipicolinate + 2 H2O + H+ in the cytosol. Dihydrodipicolinate synthase, encoded by k141_21_9.
- 2,3-Dihydrodipicolinate + H+ + NADPH -> NADP+ + 2,3,4,5-Tetrahydrodipicolinate in the cytosol. Dihydrodipicolinate reductase (NADPH) (EC 1.3.1.26), encoded by k141_21_15.
- H2O + Succinyl-CoA + 2,3,4,5-Tetrahydrodipicolinate -> CoA + N-Succinyl-2-L-amino-6-oxoheptanedioate in the cytosol. Tetrahydrodipicolinate succinylase (EC 2.3.1.117), encoded by k141_12_169.
- 2-Oxoglutarate + N-Succinyl-LL-2,6-diaminoheptanedioate <-> L-Glutamate + N-Succinyl-2-L-amino-6-oxoheptanedioate in the cytosol. Succinyldiaminopimelate transaminase (EC 2.6.1.17), encoded by k141_15_255 or k141_15_36 or k141_28_306 or k141_29_17.
- ATP + L-Homoserine -> ADP + H+ + O-Phospho-L-homoserine in the cytosol. Homoserine kinase (EC 2.7.1.39), encoded by k141_26_22.
- H2O + O-Phospho-L-homoserine -> Phosphate + L-Threonine in the cytosol. Threonine synthase (EC 4.2.3.1), encoded by k141_15_7.
- L-Threonine -> Acetaldehyde + Glycine in the cytosol. Threonine aldolase (EC 4.1.2.48, 4.1.2.5), encoded by k141_12_104 or k141_15_6.
- H2O + L-Threonine O-3-phosphate -> Phosphate + L-Threonine in the periplasm. Phospho-L-threonine phosphatase (periplasmic) (EC 3.1.3), encoded by k141_24_31.
- H2O + N-Succinyl-LL-2,6-diaminoheptanedioate -> LL-2,6-Diaminoheptanedioate + Succinate in the cytosol. Succinyl-diaminopimelate desuccinylase (EC 3.5.1.18), encoded by k141_28_401.
- LL-2,6-Diaminoheptanedioate <-> Meso-2,6-Diaminoheptanedioate in the cytosol. Diaminopimelate epimerase (EC 5.1.1.7), encoded by k141_15_309.
- Meso-2,6-Diaminoheptanedioate + H+ -> CO2 + L-Lysine in the cytosol. Diaminopimelate decarboxylase (EC 4.1.1.20), encoded by k141_26_24.
- L-Allo-threonine -> Acetaldehyde + Glycine in the cytosol. L-allo-Threonine Aldolase, encoded by k141_15_6.

Genes: k141_28_204, k141_28_79, k141_21_35, k141_28_202, k141_28_81, k141_26_24, k141_15_309, k141_21_15, k141_21_9, k141_26_23, k141_26_22, k141_24_31, k141_28_401, k141_15_255, k141_15_36, k141_28_306, k141_29_17, k141_12_169, k141_12_104, k141_15_6, k141_15_7